One subsystem of AGORA2 Streptococcus pneumoniae SPN7465, a genome-scale metabolic model of Streptococcus pneumoniae SPN7465, version 2.01: 3 reactions and 4 genes.

1. prephenate dehydrogenase, EC 1.3.1.12
   NAD+ + Prephenate → 3-(4-hydroxyphenyl)pyruvate + CO2 + NADH  (cytosol)
   Genes: 869313.3.814_15.peg

2. Tyrosine Transaminase, EC 2.6.1.1, 2.6.1.5, 2.6.1.57, 2.6.1.9
   2-Oxoglutarate + L-tyrosine ⇌ 3-(4-hydroxyphenyl)pyruvate + L-glutamate  (cytosol)
   Genes: 869313.3.1369_18.peg or 869313.3.1707_21.peg

3. PrephenateNADP+ oxidoreductase(decarboxylating), EC 1.3.1.13
   NADP+ + Prephenate → 3-(4-hydroxyphenyl)pyruvate + CO2 + NADPH  (cytosol)
   Genes: SPN7465_RS03985

Subsystem: Tyrosine metabolism